Path2Models BMID000000141905: Arginine and proline metabolism
Organism: Halorhodospira halophila (strain DSM 244 / SL1)
49 reactions and 67 genes.
The model assigns no subsystems; reactions are grouped by the KEGG pathway of their KEGG reaction, so a group may be only a fragment of its pathway. Arrows are two-way because the pipeline did not curate directions.

1. L-Glutamate:ammonia ligase (ADP-forming) (MNXR32767_i), EC 6.3.1.2
   H(+) + L-glutamine zwitterion + ADP + phosphate <=> NH4(+) + ATP + L-glutamate  (intracellular)
   Genes: Hhal_1217 or Hhal_1582 or MetaCyc_GI3I_1254_MONOMER or MetaCyc_GI3I_1623_MONOMER

2. L-glutamate:NAD+ oxidoreductase (deaminating) (MNXR32818_i), EC 1.4.1.2, 1.4.1.3, 1.4.1.4
   H2O + NAD(+) + L-glutamate <=> H(+) + NADH(2-) + NH4(+) + 2-oxoglutarate  (intracellular)
   Genes: Hhal_1031 or Hhal_0060 or Hhal_0543 or Hhal_1056 or Hhal_1057 or Hhal_1616 or Hhal_1617 or MetaCyc_GI3I_1065_MONOMER

3. L-Glutamate:NADP+ oxidoreductase (deaminating) (MNXR33333_i), EC 1.4.1.13, 1.4.1.2, 1.4.1.3, 1.4.1.4
   H2O + NADP(+) + L-glutamate <=> H(+) + NH4(+) + 2-oxoglutarate + NADPH  (intracellular)
   Genes: Hhal_0060 or Hhal_0543 or Hhal_1031 or Hhal_1056 or Hhal_1057 or Hhal_1616 or Hhal_1617 or MetaCyc_GI3I_1657_MONOMER or MetaCyc_GI3I_2008_MONOMER or MetaCyc_GI3I_62_MONOMER or MetaCyc_GI3I_1090_MONOMER or MetaCyc_GI3I_1091_MONOMER

4. N2-Acetyl-L-ornithine:2-oxoglutarate aminotransferase (MNXR30610_i), EC 2.6.1.11
   2-oxoglutarate + N(2)-acetyl-L-ornithine zwitterion <=> 2-acetamido-5-oxopentanoate + L-glutamate  (intracellular)
   Genes: Hhal_0727 or MetaCyc_GI3I_747_MONOMER

5. N-acetyl-L-glutamate-5-semialdehyde:NADP+ 5-oxidoreductase (phosphrylating) (MNXR571_i), EC 1.2.1.38
   H(+) + N-acetyl-L-gamma-glutamyl phosphate(3-) + NADPH <=> 2-acetamido-5-oxopentanoate + NADP(+) + phosphate  (intracellular)
   Genes: Hhal_0880 or MetaCyc_GI3I_912_MONOMER

6. (S)-1-pyrroline-5-carboxylate:NADP+ oxidoreductase (MNXR32829_i), EC 1.5.1.12
   2 H2O + (S)-1-pyrroline-5-carboxylate + NADP(+) <=> H(+) + NADPH + L-glutamate  (intracellular)
   Genes: Hhal_0555 or MetaCyc_GI3I_566_MONOMER

7. (S)-1-pyrroline-5-carboxylate:NAD+ oxidoreductase (MNXR32068_i), EC 1.5.1.-, 1.5.1.12
   2 H2O + (S)-1-pyrroline-5-carboxylate + NAD(+) <=> H(+) + NADH(2-) + L-glutamate  (intracellular)
   Genes: Hhal_0555

8. acetyl-CoA:L-glutamate N-acetyltransferase (MNXR30582_i), EC 2.1.4.1, 2.3.1.1
   H(+) + CoA + N-acetyl-L-glutamate(2-) <=> acetyl-CoA(4-) + L-glutamate  (intracellular)
   Genes: Hhal_2026 or Hhal_2046 or MetaCyc_GI3I_2095_MONOMER

9. N2-Acetyl-L-ornithine:L-glutamate N-acetyltransferase (MNXR33559_i), EC 2.3.1.35
   L-ornithinium(1+) + N-acetyl-L-glutamate(2-) <=> N(2)-acetyl-L-ornithine zwitterion + L-glutamate  (intracellular)
   Genes: Hhal_2026 or Hhal_1499 or Hhal_2045 or MetaCyc_GI3I_2075_MONOMER

10. N2-Acetyl-L-ornithine amidohydrolase (MNXR437_i), EC 3.5.1.14, 3.5.1.16
   H2O + N(2)-acetyl-L-ornithine zwitterion <=> L-ornithinium(1+) + acetate  (intracellular)
   Genes: Hhal_1499 or Hhal_2045 or Hhal_2026 or MetaCyc_GI3I_1539_MONOMER or MetaCyc_GI3I_2094_MONOMER

11. Carbamoyl-phosphate:L-ornithine carbamoyltransferase (MNXR3940_i), EC 2.1.3.3
   H(+) + L-citrulline zwitterion + phosphate <=> L-ornithinium(1+) + carbamoyl phosphate(2-)  (intracellular)
   Genes: MetaCyc_GI3I_746_MONOMER

12. ATP:carbamate phosphotransferase (MNXR1064_i), EC 2.7.2.2
   2 H(+) + carbamoyl phosphate(2-) + ADP <=> CO(2) + NH4(+) + ATP  (intracellular)

13. S-adenosyl-L-methionine carboxy-lyase [(5-deoxy-5-adenosyl)(3-aminopropyl)methylsulfonium-forming] (MNXR484_i), EC 4.1.1.50
   H(+) + S-adenosyl-L-methionine <=> CO(2) + S-adenosylmethioninaminium  (intracellular)
   Genes: Hhal_2078 or MetaCyc_GI3I_2128_MONOMER

14. S-adenosylmethioninamine:putrescine 3-aminopropyltransferase (MNXR4892_i), EC 2.5.1.16
   H(+) + spermidine(3+) + 5'-S-methyl-5'-thioadenosine <=> putrescine + S-adenosylmethioninaminium  (intracellular)
   Genes: Hhal_2411 or MetaCyc_GI3I_2465_MONOMER

15. S-adenosylmethioninamine:spermidine 3-aminopropyltransferase (MNXR4895_i), EC 2.5.1.16, 2.5.1.22
   H(+) + 5'-S-methyl-5'-thioadenosine + spermine(4+) <=> spermidine(3+) + S-adenosylmethioninaminium  (intracellular)
   Genes: Hhal_0951 or Hhal_2411 or MetaCyc_GI3I_983_MONOMER

16. N-Carbamoylputrescine amidohydrolase (MNXR6619_i), EC 3.5.1.53
   2 H(+) + N-carbamoylputrescinium(1+) + H2O <=> putrescine + CO(2) + NH4(+)  (intracellular)
   Genes: Hhal_1255

17. L-arginine carboxy-lyase (agmatine-forming) (MNXR778_i), EC 4.1.1.19
   H(+) + L-argininium(1+) <=> CO(2) + agmatinium(2+)  (intracellular)
   Genes: Hhal_2412 or MetaCyc_GI3I_2466_MONOMER

18. urea-1-carboxylate amidohydrolase (MNXR681_i), EC 3.5.1.54
   3 H(+) + urea-1-carboxylate + H2O <=> 2 CO(2) + 2 NH4(+)  (intracellular)
   Genes: Hhal_2362

19. N2-succinyl-L-arginine iminohydrolase (decarboxylating) (MNXR4763_i), EC 2.6.1.69, 3.5.3.23
   2 H(+) + N(2)-(3-carboxylatopropionyl)-L-arginine(1-) + 2 H2O <=> N(2)-succinyl-L-ornithinate(1-) + CO(2) + 2 NH4(+)  (intracellular)

20. Carbon-dioxide:ammonia ligase (ADP-forming,carbamate-phosphorylating) (MNXR6370_i), EC 6.3.4.16
   3 H(+) + carbamoyl phosphate(2-) + 2 ADP + phosphate <=> CO(2) + NH4(+) + H2O + 2 ATP  (intracellular)
   Genes: MetaCyc_GI3I_1821_MONOMER or MetaCyc_GI3I_1822_MONOMER

21. L-Glutamine amidohydrolase (MNXR32746_i), EC 1.4.1.13, 1.4.7.1, 3.5.1.2, 3.5.1.38, 4.3.3.6, 6.3.5.4, 6.3.5.5
   H2O + L-glutamine zwitterion <=> NH4(+) + L-glutamate  (intracellular)
   Genes: Hhal_1217 or Hhal_1582 or MetaCyc_GI3I_1657_MONOMER or MetaCyc_GI3I_1821_MONOMER or MetaCyc_GI3I_1822_MONOMER or MetaCyc_GI3I_2008_MONOMER or MetaCyc_GI3I_1090_MONOMER or MetaCyc_GI3I_1091_MONOMER or MetaCyc_GI3I_1552_MONOMER or MetaCyc_GI3I_1658_MONOMER

22. L-erythro-4-hydroxyglutamate:2-oxoglutarate aminotransferase (MNXR59766_i), EC 2.6.1.1, 2.6.1.23
   2-oxoglutarate + 4-hydroxy-L-glutamate(1-) <=> L-glutamate + D-4-hydroxy-2-oxoglutarate  (intracellular)
   Genes: Hhal_0543 or Hhal_1013

23. D-Aspartate:2-oxoglutarate aminotransferase (MNXR59767_i), EC 2.6.1.21
   4-hydroxy-L-glutamate(1-) + oxaloacetate <=> D-4-hydroxy-2-oxoglutarate + D-aspartate(1-)  (intracellular)
   Genes: Hhal_1013 or Hhal_0543

24. L-Glutamate 5-semialdehyde:NAD+ oxidoreductase (MNXR32297_i), EC 1.5.1.12
   H2O + L-glutamic 5-semialdehyde zwitterion + NAD(+) <=> 2 H(+) + NADH(2-) + L-glutamate  (intracellular)
   Genes: Hhal_0555

25. ATP:L-glutamate 5-phosphotransferase (MNXR32778_i), EC 2.7.2.11
   ATP + L-glutamate <=> L-gamma-glutamyl phosphate(2-) + ADP  (intracellular)
   Genes: Hhal_1845 or MetaCyc_GI3I_1892_MONOMER

26. L-glutamate-5-semialdehyde:NADP+ 5-oxidoreductase (phosphorylating) (MNXR2454_i), EC 1.2.1.41
   H(+) + L-gamma-glutamyl phosphate(2-) + NADPH <=> L-glutamic 5-semialdehyde zwitterion + NADP(+) + phosphate  (intracellular)
   Genes: Hhal_2142 or MetaCyc_GI3I_2193_MONOMER

27. R03314 (MNXR2453_i)
   H(+) + H2O + (S)-1-pyrroline-5-carboxylate <=> L-glutamic 5-semialdehyde zwitterion  (intracellular)

28. L-Proline:NADP+ 5-oxidoreductase (MNXR55820_i), EC 1.5.1.2
   2 H(+) + (S)-1-pyrroline-5-carboxylate + NADPH <=> L-proline + NADP(+)  (intracellular)
   Genes: Hhal_0946 or Hhal_0555 or MetaCyc_GI3I_978_MONOMER

29. trans-4-Hydroxy-L-proline:NADP+ 5-oxidoreductase (MNXR3012_i), EC 1.5.1.12, 1.5.1.2
   H(+) + H(+) + NADPH + 1-pyrroline-3-hydroxy-5-carboxylate <=> NADP(+) + trans-4-hydroxy-L-proline zwitterion  (intracellular)
   Genes: Hhal_0946

30. trans-4-Hydroxy-L-proline:NAD+ 5-oxidoreductase (MNXR3011_i), EC 1.5.1.12, 1.5.1.2
   H(+) + H(+) + NADH(2-) + 1-pyrroline-3-hydroxy-5-carboxylate <=> NAD(+) + trans-4-hydroxy-L-proline zwitterion  (intracellular)
   Genes: Hhal_0946

31. trans-4-Hydroxy-L-proline:(acceptor) oxidoreductase (MNXR59472_i), EC 1.5.-.-, 1.5.1.12, 1.5.99.8
   H(+) + FADH2 + 1-pyrroline-3-hydroxy-5-carboxylate <=> trans-4-hydroxy-L-proline zwitterion + FAD  (intracellular)
   Genes: Hhal_0946

32. L-Proline:NAD+ 5-oxidoreductase (MNXR4062_i), EC 1.5.1.2, 1.5.99.8
   H(+) + H(+) + NADH(2-) + (S)-1-pyrroline-5-carboxylate <=> L-proline + NAD(+)  (intracellular)
   Genes: Hhal_0946 or Hhal_0555

33. L-1-Pyrroline-3-hydroxy-5-carboxylate:NAD+ oxidoreductase (MNXR26532_i), EC 1.5.1.-, 1.5.1.12
   2 H2O + NAD(+) + 1-pyrroline-3-hydroxy-5-carboxylate <=> H(+) + NADH(2-) + 4-hydroxy-L-glutamate(1-)  (intracellular)
   Genes: Hhal_0555 or MetaCyc_GI3I_566_MONOMER

34. L-1-Pyrroline-3-hydroxy-5-carboxylate:NADP+ oxidoreductase (MNXR26535_i), EC 1.5.1.12
   2 H2O + NADP(+) + 1-pyrroline-3-hydroxy-5-carboxylate <=> H(+) + 4-hydroxy-L-glutamate(1-) + NADPH  (intracellular)
   Genes: Hhal_0555

35. L-erythro-4-Hydroxyglutamate:NAD+ oxidoreductase (MNXR54919_i), EC 1.5.1.12, 1.5.99.8
   H2O + L-4-hydroxyglutamate semialdehyde + NAD(+) <=> 2 H(+) + NADH(2-) + 4-hydroxy-L-glutamate(1-)  (intracellular)
   Genes: Hhal_0555

36. N4-Acetylaminobutanal:NAD+ oxidoreductase (MNXR3689_i), EC 1.2.1.3
   2 H(+) + NADH(2-) + 4-acetamidobutanoate <=> 4-acetamidobutanal + H2O + NAD(+)  (intracellular)
   Genes: MetaCyc_GI3I_2025_MONOMER

37. N-succinyl-L-glutamate 5-semialdehyde:NAD+ oxidoreductase (MNXR4831_i), EC 1.2.1.71
   2 H(+) + NADH(2-) + N-(3-carboxylatopropanoyl)-L-glutamate(3-) <=> N-succinyl-L-glutamic 5-semialdehyde(2-) + H2O + NAD(+)  (intracellular)
   Genes: MetaCyc_GI3I_2025_MONOMER

38. N2-succinyl-L-ornithine:2-oxoglutarate 5-aminotransferase (MNXR32423_i), EC 2.6.1.81
   N(2)-succinyl-L-ornithinate(1-) + 2-oxoglutarate <=> N-succinyl-L-glutamic 5-semialdehyde(2-) + L-glutamate  (intracellular)
   Genes: MetaCyc_GI3I_747_MONOMER

39. N-succinyl-L-glutamate amidohydrolase (MNXR32394_i), EC 3.5.1.96
   succinate(2-) + L-glutamate <=> N-(3-carboxylatopropanoyl)-L-glutamate(3-) + H2O  (intracellular)
   Genes: MetaCyc_GI3I_249_MONOMER or MetaCyc_GI3I_1050_MONOMER

40. L-proline:(acceptor) oxidoreductase (MNXR56693_i), EC 1.5.99.8
   H(+) + AH2 + (S)-1-pyrroline-5-carboxylate <=> L-proline + an oxidized electron acceptor  (intracellular)
   Genes: Hhal_0555 or Hhal_0946

41. N-(omega)-Hydroxyarginine,NADPH:oxygen oxidoreductase (nitric-oxide-forming) (MNXR55775_i), EC 1.14.13.165, 1.14.13.39
   H(+) + 2 H2O + 2 L-citrulline zwitterion + 2 nitric oxide + NADP(+) <=> 2 H(+) + 2 N(omega)-hydroxyarginine + 2 dioxygen + NADPH  (intracellular)
   Genes: MetaCyc_GI3I_725_MONOMER

42. L-Arginine,NADPH:oxygen oxidoreductase (N-(omega)-hydroxyarginine-forming) (MNXR55774_i), EC 1.14.13.165, 1.14.13.39
   H(+) + dioxygen + NADPH + L-argininium(1+) <=> H(+) + N(omega)-hydroxyarginine + H2O + NADP(+)  (intracellular)
   Genes: MetaCyc_GI3I_725_MONOMER

43. L-Arginine,NADPH:oxygen oxidoreductase (nitric-oxide-forming) (MNXR7577_i), EC 1.14.13.165, 1.14.13.39
   4 H2O + 2 L-citrulline zwitterion + 2 nitric oxide + 3 NADP(+) <=> H(+) + 4 dioxygen + 3 NADPH + 2 L-argininium(1+)  (intracellular)
   Genes: MetaCyc_GI3I_725_MONOMER

44. 2-(Nomega-L-arginino)succinate arginine-lyase (fumarate-forming) (MNXR782_i), EC 4.3.2.1
   L-argininium(1+) + fumarate(2-) <=> (N(omega)-L-arginino)succinate(1-)  (intracellular)
   Genes: Hhal_1024 or MetaCyc_GI3I_1058_MONOMER

45. L-Citrulline:L-aspartate ligase (AMP-forming) (MNXR783_i), EC 6.3.4.5
   H(+) + diphosphate(3-) + AMP + (N(omega)-L-arginino)succinate(1-) <=> L-citrulline zwitterion + ATP + L-aspartate(1-)  (intracellular)
   Genes: Hhal_0725 or MetaCyc_GI3I_745_MONOMER

46. N-acetyl-L-citrulline amidohydrolase (MNXR8886_i), EC 3.5.1.16, 3.5.1.-
   H2O + N-acetyl-L-citrullinate <=> L-citrulline zwitterion + acetate  (intracellular)
   Genes: Hhal_1499 or Hhal_2045 or MetaCyc_GI3I_1539_MONOMER or MetaCyc_GI3I_2094_MONOMER

47. 4-Guanidinobutanamide amidohydrolase (MNXR55041_i), EC 3.5.1.4
   H2O + 4-guanidiniumylbutanamide(1+) <=> 4-guanidinobutanoic acid zwitterion + NH4(+)  (intracellular)
   Genes: MetaCyc_GI3I_2024_MONOMER or MetaCyc_GI3I_1037_MONOMER or MetaCyc_GI3I_2415_MONOMER

48. ATP:N-acetyl-L-glutamate 5-phosphotransferase (MNXR382_i), EC 2.7.2.8
   ATP + N-acetyl-L-glutamate(2-) <=> N-acetyl-L-gamma-glutamyl phosphate(3-) + ADP  (intracellular)
   Genes: Hhal_2296 or MetaCyc_GI3I_2349_MONOMER

49. Urea:carbon-dioxide ligase (ADP-forming) (MNXR5299_i), EC 6.3.4.6
   H(+) + urea-1-carboxylate + ADP + phosphate <=> urea + ATP + bicarbonate  (intracellular)
   Genes: Hhal_2361